AGORA 1.03 Erysipelotrichaceae bacterium sp. 3_1_53: Aminosugar metabolism
Organism: Erysipelotrichaceae bacterium sp. 3_1_53
12 reactions and 22 genes.

reaction | equation | compartment | EC | gene rule | PMID
CDPglucose 4,6-hydro-lyase | CDPglucose => CDP-4-dehydro-6-deoxy-D-glucose + H2O | cytosol | - | 658659.3.peg.4036 | -
UDP-N-Acetylglucosamine Diphosphorylase | N-Acetyl-D-glucosamine 1-phosphate + H+ + UTP => Diphosphate + UDP-N-acetyl-alpha-D-glucosamine(2-) | cytosol | 2.7.7.23 | 658659.3.peg.707 | -
UDP-N-acetylglucosamine 2-epimerase | UDP-N-acetyl-alpha-D-glucosamine(2-) <=> UDP-N-acetyl-D-mannosamine | cytosol | 5.1.3.14 | (658659.3.peg.4029 and 658659.3.peg.4030) or 658659.3.peg.4060 | -
beta-1,4-N-acetylmannosaminyltransferase | UDP-N-acetyl-D-mannosamine + Undecaprenyl diphospho N-acetyl-glucosamine <=> N-Acetyl-beta-D-mannosaminyl-1,4-N-acetyl-D- glucosaminyldiphosphoundecaprenol + H+ + UDP | cytosol | - | 658659.3.peg.3774 | -
UDP-N-acetyl-D-glucosamine 2-epimerase (Hydrolysis) | H2O + UDP-N-acetyl-alpha-D-glucosamine(2-) <=> N-acetyl-D-mannosamine + H+ + UDP | cytosol | 3.2.1.183, 5.1.3.14, 5.1.3.7 | (658659.3.peg.4029 and 658659.3.peg.4030) or 658659.3.peg.4060 | -
N-Acetyl-D-Mannosamine Kinase | N-acetyl-D-mannosamine + ATP => N-acetyl-D-mannosamine 6-phosphate(2-) + ADP + H+ | cytosol | 2.7.1.60 | 658659.3.peg.4493 or 658659.3.peg.451 | -
N-acetylmannosamine 6-phosphate epimerase | N-acetyl-D-mannosamine 6-phosphate(2-) <=> N-acetyl-D-glucosamine 6-phosphate(2-) | cytosol | 5.1.3.9 | 658659.3.peg.3300 or 658659.3.peg.399 | -
N-Acetylglucosamine-6-Phosphate Deacetylase | N-acetyl-D-glucosamine 6-phosphate(2-) + H2O => acetate + D-Glucosamine 6-phosphate | cytosol | 3.5.1.25 | 658659.3.peg.1588 or 658659.3.peg.53 or 658659.3.peg.902 | -
Glucosamine-6-Phosphate Deaminase | D-Glucosamine 6-phosphate + H2O => D-Fructose 6-phosphate + Ammonium | cytosol | 3.5.99.6 | 658659.3.peg.3873 or 658659.3.peg.47 | -
Glutamine-Fructose-6-Phosphate Transaminase | D-Fructose 6-phosphate + L-glutamine => D-Glucosamine 6-phosphate + L-glutamate(1-) | cytosol | 2.6.1.16 | 658659.3.peg.2622 or 658659.3.peg.3523 or 658659.3.peg.4116 or 658659.3.peg.4578 | -
UDP-N-Acetylglucosamine 4-Epimerase | UDP-N-acetyl-alpha-D-glucosamine(2-) <=> UDP-N-acetyl-D-galactosamine(2-) | cytosol | 5.1.3.2, 5.1.3.7 | 658659.3.peg.4037 or 658659.3.peg.4117 | -
UDP-N-acetylglucosamine 1-carboxyvinyltransferase (EC 2.5.1.7) | Phosphoenolpyruvate + UDP-N-acetyl-alpha-D-glucosamine(2-) <=> phosphate + UDP-N-acetyl-3-O-(1-carboxyvinyl)-D-glucosamine | cytosol | 2.5.1.7 | 658659.3.peg.3603 | -

Genes: 658659.3.peg.1588, 658659.3.peg.53, 658659.3.peg.902, 658659.3.peg.3300, 658659.3.peg.399, 658659.3.peg.4493, 658659.3.peg.451, 658659.3.peg.4036, 658659.3.peg.3873, 658659.3.peg.47, 658659.3.peg.2622, 658659.3.peg.3523, 658659.3.peg.4116, 658659.3.peg.4578, 658659.3.peg.3774, 658659.3.peg.4029, 658659.3.peg.4030, 658659.3.peg.4060, 658659.3.peg.4037, 658659.3.peg.4117, 658659.3.peg.3603, 658659.3.peg.707